Pyruvate Metabolism in an organism or community that the file does not name
Subsystem of 118 (SBRG/bigg_models), a genome-scale metabolic model of an organism or community that the file does not name. It holds 11 reactions and 32 genes.

- ATP + Acetate <=> ADP + Acetyl phosphate in the cytosol. Acetate kinase (EC 2.7.2.1, 2.7.2.15), encoded by B21_02933 or B21_02181 or B21_01808.
- Phosphate + Acetyl-CoA <=> CoA + Acetyl phosphate in the cytosol. Phosphotransacetylase (EC 2.3.1.8), encoded by B21_02182 or B21_02311.
- ATP + CoA + Acetate => AMP + Diphosphate + Acetyl-CoA in the cytosol. Acetyl-CoA synthetase (EC 6.2.1.1), encoded by B21_03901.
- Acetaldehyde + NAD+ + CoA <=> H+ + NADH + Acetyl-CoA in the cytosol. Acetaldehyde dehydrogenase (acetylating) (EC 1.2.1.10), encoded by B21_00309 or B21_01225.
- 2 flavodoxin semi oxidized + CoA + Pyruvate <=> 2 Flavodoxin reduced + Acetyl-CoA + H+ + CO2 in the cytosol. Pyruvate synthase, encoded by (B21_00632 and B21_01361) or (B21_02690 and B21_01361).
- Ethanol + NAD+ <=> Acetaldehyde + H+ + NADH in the cytosol. Alcohol dehydrogenase (ethanol) (EC 1.1.1.1, 1.1.1.71), encoded by B21_01448 or B21_01225 or B21_00314.
- NAD+ + D-Lactate <=> Pyruvate + NADH + H+ in the cytosol. D-lactate dehydrogenase (EC 1.1.1.28), encoded by B21_02021 or B21_01364.
- CoA + Pyruvate => Formate + Acetyl-CoA in the cytosol. Pyruvate formate lyase (EC 2.3.1.54), encoded by (B21_00913 and B21_00914) or (B21_00913 and B21_02932) or (B21_03785 and B21_03786) or ((B21_00913 and B21_00914) and B21_02437).
- Formate + H+ => CO2 + H2 in the cytosol. Formate-hydrogen lyase, encoded by B21_03911 and B21_02534 and B21_02535 and B21_02536 and B21_02537 and B21_02538 and B21_02539. Closed in the default model.
- CoA + flavodoxin-oxidized + Pyruvate + H+ => Acetyl-CoA + CO2 + flavodoxin-reduced in the cytosol. Pyruvate flavodoxin oxidoreductase (EC 1.2.7.-, 1.2.7.1), encoded by (ECBD_2977 and ECBD_2246) or (ECBD_0842 and ECBD_2246).
- Oxaloacetate + H+ => Pyruvate + CO2 in the cytosol. Oxaloacetate decarboxylase (EC 1.1.1.38, 1.1.1.40, 4.1.1.3), encoded by B21_01809.

Genes: B21_00309, B21_01225, B21_02933, B21_02181, B21_01808, B21_03901, B21_01448, B21_00314, B21_03911, B21_02534, B21_02535, B21_02536, B21_02537, B21_02538, B21_02539, B21_02021, B21_01364, B21_02182, B21_02311, B21_01809, B21_00913, B21_00914, B21_02932, B21_03785, B21_03786, B21_02437, B21_00632, B21_01361, B21_02690, ECBD_2977, ECBD_2246, ECBD_0842